Pinene, camphor and geraniol degradation - Serratia marcescens subsp. marcescens Db11
KEGG pathway smac00907
Organism: Serratia marcescens subsp. marcescens Db11 (Prokaryotes > Bacteria > Enterobacteria > Serratia)
Genes are placed on KEGG's reference pathway by orthology. The organism may not use every step.
Class: Metabolism > Metabolism of terpenoids and polyketides

Reactions
- 7-Methyl-3-oxo-6-octenoyl-CoA => 5-Methylhex-4-enoyl-CoA. 7-Methyl-3-oxo-6-octenoyl-CoA + CoA <=> 5-Methylhex-4-enoyl-CoA + Acetyl-CoA (R08091, EC 2.3.1.16). Catalysed by acetyl-CoA acyltransferase: fadI (SMDB11_2772), fadA (SMDB11_4357).
- (2E)-5-Methylhexa-2,4-dienoyl-CoA => 3-Hydroxy-5-methylhex-4-enoyl-CoA. (2E)-5-Methylhexa-2,4-dienoyl-CoA + H2O <=> 3-Hydroxy-5-methylhex-4-enoyl-CoA (R08093, EC 4.2.1.17). Catalysed by enoyl-CoA hydratase: paaF (SMDB11_2351); 3-hydroxyacyl-CoA dehydrogenase / enoyl-CoA hydratase / 3-hydroxybutyryl-CoA epimerase: fadJ (SMDB11_2771); 3-hydroxyacyl-CoA dehydrogenase / enoyl-CoA hydratase / 3-hydroxybutyryl-CoA epimerase / enoyl-CoA isomerase: fadB (SMDB11_4358).
- 3-Hydroxy-5-methylhex-4-enoyl-CoA => 5-Methyl-3-oxo-4-hexenoyl-CoA. 3-Hydroxy-5-methylhex-4-enoyl-CoA + NAD+ <=> 5-Methyl-3-oxo-4-hexenoyl-CoA + NADH + H+ (R08094, EC 1.1.1.35). Catalysed by 3-hydroxyacyl-CoA dehydrogenase / enoyl-CoA hydratase / 3-hydroxybutyryl-CoA epimerase: fadJ; 3-hydroxyacyl-CoA dehydrogenase / enoyl-CoA hydratase / 3-hydroxybutyryl-CoA epimerase / enoyl-CoA isomerase: fadB.
- 5-Methyl-3-oxo-4-hexenoyl-CoA => 3-Methylcrotonyl-CoA. 5-Methyl-3-oxo-4-hexenoyl-CoA + CoA <=> 3-Methylcrotonyl-CoA + Acetyl-CoA (R08095, EC 2.3.1.16). Catalysed by acetyl-CoA acyltransferase: fadI, fadA.
- cis-2-Methyl-5-isopropylhexa-2,5-dienoyl-CoA => 3-Hydroxy-2,6-dimethyl-5-methylene-heptanoyl-CoA. cis-2-Methyl-5-isopropylhexa-2,5-dienoyl-CoA + H2O <=> 3-Hydroxy-2,6-dimethyl-5-methylene-heptanoyl-CoA (R06411, EC 4.2.1.17). Catalysed by enoyl-CoA hydratase: paaF; 3-hydroxyacyl-CoA dehydrogenase / enoyl-CoA hydratase / 3-hydroxybutyryl-CoA epimerase: fadJ; 3-hydroxyacyl-CoA dehydrogenase / enoyl-CoA hydratase / 3-hydroxybutyryl-CoA epimerase / enoyl-CoA isomerase: fadB.
- trans-2-Methyl-5-isopropylhexa-2,5-dienoyl-CoA => 3-Hydroxy-2,6-dimethyl-5-methylene-heptanoyl-CoA. trans-2-Methyl-5-isopropylhexa-2,5-dienoyl-CoA + H2O <=> 3-Hydroxy-2,6-dimethyl-5-methylene-heptanoyl-CoA (R06412, EC 4.2.1.17). Catalysed by enoyl-CoA hydratase: paaF; 3-hydroxyacyl-CoA dehydrogenase / enoyl-CoA hydratase / 3-hydroxybutyryl-CoA epimerase: fadJ; 3-hydroxyacyl-CoA dehydrogenase / enoyl-CoA hydratase / 3-hydroxybutyryl-CoA epimerase / enoyl-CoA isomerase: fadB.

Compounds on the reference map, across all species
Acetyl-CoA; 2-Methylpropanoyl-CoA; (+)-Camphor; (-)-Camphor; 3-(4-Methylpent-3-en-1-yl)pent-2-enedioyl-CoA; Geranial; Geraniol; Geranoyl-CoA; alpha-Pinene-oxide; 5-Oxo-1,2-campholide; (+)-Bornane-2,5-dione; 3-Methylcrotonyl-CoA; (+)-exo-5-Hydroxycamphor; (Z)-2-Methyl-5-isopropylhexa-2,5-dienal; 3-Hydroxy-3-(4-methylpent-3-en-1-yl)glutaryl-CoA; [(1R)-2,2,3-Trimethyl-5-oxocyclopent-3-enyl]acetyl-CoA; cis-Citral; (R)-(+)-Citronellal; beta-Citronellol; Nerol; alpha-Pinene; Pinocarvone; (S)-(-)-Citronellal; (-)-Citronellol; Myrtenol; Myrtenal; Myrtenic acid; Pinocarveol; trans-2-Methyl-5-isopropylhexa-2,5-dienal; trans-2-Methyl-5-isopropylhexa-2,5-dienoic acid; cis-2-Methyl-5-isopropylhexa-2,5-dienoic acid; trans-2-Methyl-5-isopropylhexa-2,5-dienoyl-CoA; cis-2-Methyl-5-isopropylhexa-2,5-dienoyl-CoA; 3-Hydroxy-2,6-dimethyl-5-methylene-heptanoyl-CoA; 2,6-Dimethyl-5-methylene-3-oxo-heptanoyl-CoA; 3-Isopropylbut-3-enoyl-CoA; 3-Isopropyl-3-butenoic acid; Geranic acid; Citronellate; Citronellyl-CoA; trans-Geranyl-CoA; 7-Methyl-3-oxo-6-octenoyl-CoA; (2E)-5-Methylhexa-2,4-dienoyl-CoA; 3-Hydroxy-5-methylhex-4-enoyl-CoA; 5-Methylhex-4-enoyl-CoA; 5-Methyl-3-oxo-4-hexenoyl-CoA; [(1R)-2,2,3-Trimethyl-5-oxocyclopent-3-enyl]acetate; Bornane-2,6-dione; [(2R)-3,3,4-Trimethyl-6-oxo-3,6-dihydro-1H-pyran-2-yl]acetyl-CoA; (+)-6-exo-Hydroxycamphor; (+)-6-endo-Hydroxycamphor; [(1S)-4-Hydroxy-2,2,3-trimethylcyclopent-3-enyl]acetate; (-)-Bornane-2,5-dione; (-)-5-Oxo-1,2-campholide; (-)-3-exo-Hydroxycamphor

Related pathways
- Valine, leucine and isoleucine degradation
